One subsystem of SRR9274610.asm1 (Gibbons-Lab/2021_microbiome_course_data), a genome-scale metabolic model of an organism or community that the file does not name: 7 reactions and 2 genes.
The model file names no subsystems; reactions are grouped by the subsystem or pathway that their identifiers have in BiGG, VMH, KEGG or MetaCyc, so a group may be only a fragment of its pathway.

reaction | equation | compartment | EC | gene rule | PMID
Levulinate CoA ligase | 4 Oxopentanoate + ATP + Coenzyme A → 4 Oxopentanoyl CoA + AMP + Diphosphate | cytosol | - | k141_44_16 | -
4 Oxopentanoyl CoA 4 dehydrogenase (NAD) | 4 Oxopentanoyl CoA + H+ + Nicotinamide adenine dinucleotide - reduced → 4 Hydroxypentanoyl CoA + Nicotinamide adenine dinucleotide | cytosol | - | k141_95_94 | -
4 Hydroxypentanoyl CoA kinase | 4 Hydroxypentanoyl CoA + ATP → 4 Phosphooxypentanoyl CoA + ADP + H+ | cytosol | - | - | -
4 (Phosphooxy pentanoyl CoA mutase | 4 Phosphooxypentanoyl CoA → 3 Pentenoyl CoA + Phosphate | cytosol | - | - | -
4 (Phosphooxy pentanoyl CoA mutase | 3 Pentenoyl CoA ⇌ 2 Pentenoyl CoA | cytosol | - | - | -
4 (Phosphooxy pentanoyl CoA mutase | 2 Pentenoyl CoA + H2O → 3-Hydroxypentoyl-CoA | cytosol | - | - | -
4 Oxopentanoyl CoA 4 dehydrogenase (NADP) | 4 Oxopentanoyl CoA + H+ + Nicotinamide adenine dinucleotide phosphate - reduced → 4 Hydroxypentanoyl CoA + Nicotinamide adenine dinucleotide phosphate | cytosol | - | k141_95_94 | -

Genes: k141_95_94, k141_44_16

Subsystem: Alternate Carbon, Levulinate Metabolism